A KEGG organism pathway
Organism: Aurantimicrobium sp. INA4 (Prokaryotes > Bacteria > Actinomycetota > Aurantimicrobium)
Derived from the reference map by orthology, which does not show that the pathway is active here.
Only part of this genome's gene assignments is listed here.

Reactions:
* L-Glutamyl 5-phosphate => L-Glutamate 5-semialdehyde. L-Glutamate 5-semialdehyde + Orthophosphate + NADP+ <=> L-Glutamyl 5-phosphate + NADPH + H+ (R03313, EC 1.2.1.41). Catalysed by glutamate-5-semialdehyde dehydrogenase: proA (AINA4_07010).

Name of this pathway: Carbapenem biosynthesis - Aurantimicrobium sp. INA4
KEGG pathway aut00332
Class: Metabolism > Biosynthesis of other secondary metabolites

Carbapenems are broad-spectrum beta-lactam antibiotics, which are often considered as the antibiotics of last resort. A naturally occurring carbapenem, thienamycin, was first discovered in Streptomyces cattleya. This diagram shows how a simple carbapenem, carbapenem-3-carboxylate, is synthesized from malonyl-CoA and pyrroline-5-carboxylate. For structurally complex carbapenems, such as thienamycin, olivanic acid, epi-thienamycin and carbapenems of the OA-6129 group, uncertainty remains about the mechanism and timing for the inversion of the C-5 carbapenam bridgehead, the desaturation of the C-2/C-3 bond and the attachment of the C-2 and C-6 side chains.
